Fatty acid degradation - Cupriavidus necator NH9
KEGG pathway cuh00071
Organism: Cupriavidus necator NH9 (Prokaryotes > Bacteria > Betaproteobacteria > Cupriavidus)
Projected from a reference pathway through KEGG orthologs, so not all of it need apply to this organism.
Class: Metabolism > Lipid metabolism

beta-Oxidation (module M00087, complete in this genome)
1. Palmitoyl-CoA => trans-Hexadec-2-enoyl-CoA. Palmitoyl-CoA + FAD <=> trans-Hexadec-2-enoyl-CoA + FADH2 (R01279, EC 1.3.8.7, 1.3.8.8). Catalysed by acyl-CoA dehydrogenase: BJN34_05780, BJN34_07445, BJN34_09235, BJN34_12485, BJN34_12520, BJN34_12590, BJN34_13905, BJN34_20145, BJN34_22985, BJN34_23000, BJN34_24045, BJN34_24110, BJN34_24710, BJN34_24785, BJN34_26525, BJN34_26580, BJN34_31185, BJN34_31235, BJN34_31655, BJN34_32465, BJN34_32480; long-chain-acyl-CoA dehydrogenase: BJN34_06550, BJN34_07475, BJN34_24525, BJN34_24765.
2. trans-Hexadec-2-enoyl-CoA <=> (S)-3-Hydroxyhexadecanoyl-CoA. (S)-3-Hydroxyhexadecanoyl-CoA <=> trans-Hexadec-2-enoyl-CoA + H2O (R04738, EC 4.2.1.17). Catalysed by enoyl-CoA hydratase: BJN34_17710, BJN34_31105.
3. (S)-3-Hydroxyhexadecanoyl-CoA <=> 3-Oxopalmitoyl-CoA. (S)-3-Hydroxyhexadecanoyl-CoA + NAD+ <=> 3-Oxopalmitoyl-CoA + NADH + H+ (R04737, EC 1.1.1.35). Catalysed by 3-hydroxyacyl-CoA dehydrogenase: BJN34_02830, BJN34_07705, BJN34_35610.
4. 3-Oxopalmitoyl-CoA <=> Tetradecanoyl-CoA + Acetyl-CoA. Tetradecanoyl-CoA + Acetyl-CoA <=> CoA + 3-Oxopalmitoyl-CoA (R03991, EC 2.3.1.16). Catalysed by acetyl-CoA acyltransferase: BJN34_02835, BJN34_07715, BJN34_10010, BJN34_25000, BJN34_30655, BJN34_30675.
5. Tetradecanoyl-CoA => trans-Tetradec-2-enoyl-CoA. Tetradecanoyl-CoA + FAD <=> trans-Tetradec-2-enoyl-CoA + FADH2 (R03990, EC 1.3.8.7, 1.3.8.8). Catalysed by acyl-CoA dehydrogenase: BJN34_05780, BJN34_07445, BJN34_09235, BJN34_12485, BJN34_12520, BJN34_12590, BJN34_13905, BJN34_20145, BJN34_22985, BJN34_23000, BJN34_24045, BJN34_24110, BJN34_24710, BJN34_24785, BJN34_26525, BJN34_26580, BJN34_31185, BJN34_31235, BJN34_31655, BJN34_32465, BJN34_32480; long-chain-acyl-CoA dehydrogenase: BJN34_06550, BJN34_07475, BJN34_24525, BJN34_24765.
6. trans-Tetradec-2-enoyl-CoA <=> (S)-3-Hydroxytetradecanoyl-CoA. (S)-3-Hydroxytetradecanoyl-CoA <=> trans-Tetradec-2-enoyl-CoA + H2O (R04740, EC 4.2.1.17). Catalysed by enoyl-CoA hydratase: BJN34_17710, BJN34_31105.
7. (S)-3-Hydroxytetradecanoyl-CoA <=> 3-Oxotetradecanoyl-CoA. (S)-3-Hydroxytetradecanoyl-CoA + NAD+ <=> 3-Oxotetradecanoyl-CoA + NADH (R04739, EC 1.1.1.35). Catalysed by 3-hydroxyacyl-CoA dehydrogenase: BJN34_02830, BJN34_07705, BJN34_35610.
8. 3-Oxotetradecanoyl-CoA <=> Lauroyl-CoA + Acetyl-CoA. Lauroyl-CoA + Acetyl-CoA <=> CoA + 3-Oxotetradecanoyl-CoA (R03858, EC 2.3.1.16). Catalysed by acetyl-CoA acyltransferase: BJN34_02835, BJN34_07715, BJN34_10010, BJN34_25000, BJN34_30655, BJN34_30675.
9. Lauroyl-CoA => 2-trans-Dodecenoyl-CoA. Lauroyl-CoA + FAD <=> 2-trans-Dodecenoyl-CoA + FADH2 (R03857, EC 1.3.8.7, 1.3.8.8). Catalysed by acyl-CoA dehydrogenase: BJN34_05780, BJN34_07445, BJN34_09235, BJN34_12485, BJN34_12520, BJN34_12590, BJN34_13905, BJN34_20145, BJN34_22985, BJN34_23000, BJN34_24045, BJN34_24110, BJN34_24710, BJN34_24785, BJN34_26525, BJN34_26580, BJN34_31185, BJN34_31235, BJN34_31655, BJN34_32465, BJN34_32480; long-chain-acyl-CoA dehydrogenase: BJN34_06550, BJN34_07475, BJN34_24525, BJN34_24765.
10. 2-trans-Dodecenoyl-CoA <=> (S)-3-Hydroxydodecanoyl-CoA. (S)-3-Hydroxydodecanoyl-CoA <=> 2-trans-Dodecenoyl-CoA + H2O (R04170, EC 4.2.1.17). Catalysed by enoyl-CoA hydratase: BJN34_17710, BJN34_31105.
11. (S)-3-Hydroxydodecanoyl-CoA <=> 3-Oxododecanoyl-CoA. (S)-3-Hydroxydodecanoyl-CoA + NAD+ <=> 3-Oxododecanoyl-CoA + NADH + H+ (R04741, EC 1.1.1.35). Catalysed by 3-hydroxyacyl-CoA dehydrogenase: BJN34_02830, BJN34_07705, BJN34_35610.
12. 3-Oxododecanoyl-CoA <=> Decanoyl-CoA + Acetyl-CoA. Decanoyl-CoA + Acetyl-CoA <=> CoA + 3-Oxododecanoyl-CoA (R04742, EC 2.3.1.16). Catalysed by acetyl-CoA acyltransferase: BJN34_02835, BJN34_07715, BJN34_10010, BJN34_25000, BJN34_30655, BJN34_30675.
13. Decanoyl-CoA => trans-Dec-2-enoyl-CoA. Decanoyl-CoA + FAD <=> trans-Dec-2-enoyl-CoA + FADH2 (R04754, EC 1.3.8.7, 1.3.8.8). Catalysed by acyl-CoA dehydrogenase: BJN34_05780, BJN34_07445, BJN34_09235, BJN34_12485, BJN34_12520, BJN34_12590, BJN34_13905, BJN34_20145, BJN34_22985, BJN34_23000, BJN34_24045, BJN34_24110, BJN34_24710, BJN34_24785, BJN34_26525, BJN34_26580, BJN34_31185, BJN34_31235, BJN34_31655, BJN34_32465, BJN34_32480; long-chain-acyl-CoA dehydrogenase: BJN34_06550, BJN34_07475, BJN34_24525, BJN34_24765.
14. trans-Dec-2-enoyl-CoA <=> (S)-Hydroxydecanoyl-CoA. (S)-Hydroxydecanoyl-CoA <=> trans-Dec-2-enoyl-CoA + H2O (R04744, EC 4.2.1.17). Catalysed by enoyl-CoA hydratase: BJN34_17710, BJN34_31105.
15. (S)-Hydroxydecanoyl-CoA <=> 3-Oxodecanoyl-CoA. (S)-Hydroxydecanoyl-CoA + NAD+ <=> 3-Oxodecanoyl-CoA + NADH + H+ (R04743, EC 1.1.1.35). Catalysed by 3-hydroxyacyl-CoA dehydrogenase: BJN34_02830, BJN34_07705, BJN34_35610.
16. 3-Oxodecanoyl-CoA <=> Octanoyl-CoA + Acetyl-CoA. Octanoyl-CoA + Acetyl-CoA <=> CoA + 3-Oxodecanoyl-CoA (R03778, EC 2.3.1.16). Catalysed by acetyl-CoA acyltransferase: BJN34_02835, BJN34_07715, BJN34_10010, BJN34_25000, BJN34_30655, BJN34_30675.
17. Octanoyl-CoA => trans-Oct-2-enoyl-CoA. Octanoyl-CoA + FAD <=> trans-Oct-2-enoyl-CoA + FADH2 (R03777, EC 1.3.8.7, 1.3.8.8). Catalysed by acyl-CoA dehydrogenase: BJN34_05780, BJN34_07445, BJN34_09235, BJN34_12485, BJN34_12520, BJN34_12590, BJN34_13905, BJN34_20145, BJN34_22985, BJN34_23000, BJN34_24045, BJN34_24110, BJN34_24710, BJN34_24785, BJN34_26525, BJN34_26580, BJN34_31185, BJN34_31235, BJN34_31655, BJN34_32465, BJN34_32480; long-chain-acyl-CoA dehydrogenase: BJN34_06550, BJN34_07475, BJN34_24525, BJN34_24765.
18. trans-Oct-2-enoyl-CoA <=> (S)-3-Hydroxyoctanoyl-CoA. (S)-3-Hydroxyoctanoyl-CoA <=> trans-Oct-2-enoyl-CoA + H2O (R04746, EC 4.2.1.17). Catalysed by enoyl-CoA hydratase: BJN34_17710, BJN34_31105.
19. (S)-3-Hydroxyoctanoyl-CoA <=> 3-Oxooctanoyl-CoA. (S)-3-Hydroxyoctanoyl-CoA + NAD+ <=> 3-Oxooctanoyl-CoA + NADH + H+ (R04745, EC 1.1.1.35). Catalysed by 3-hydroxyacyl-CoA dehydrogenase: BJN34_02830, BJN34_07705, BJN34_35610.
20. 3-Oxooctanoyl-CoA <=> Hexanoyl-CoA + Acetyl-CoA. Hexanoyl-CoA + Acetyl-CoA <=> CoA + 3-Oxooctanoyl-CoA (R04747, EC 2.3.1.16). Catalysed by acetyl-CoA acyltransferase: BJN34_02835, BJN34_07715, BJN34_10010, BJN34_25000, BJN34_30655, BJN34_30675.
21. Hexanoyl-CoA => trans-Hex-2-enoyl-CoA. Hexanoyl-CoA + FAD <=> trans-Hex-2-enoyl-CoA + FADH2 (R04751, EC 1.3.8.1, 1.3.8.7, 1.3.8.8). Catalysed by butyryl-CoA dehydrogenase: BJN34_00775; acyl-CoA dehydrogenase: BJN34_05780, BJN34_07445, BJN34_09235, BJN34_12485, BJN34_12520, BJN34_12590, BJN34_13905, BJN34_20145, BJN34_22985, BJN34_23000, BJN34_24045, BJN34_24110, BJN34_24710, BJN34_24785, BJN34_26525, BJN34_26580, BJN34_31185, BJN34_31235, BJN34_31655, BJN34_32465, BJN34_32480; long-chain-acyl-CoA dehydrogenase: BJN34_06550, BJN34_07475, BJN34_24525, BJN34_24765.
22. trans-Hex-2-enoyl-CoA <=> (S)-Hydroxyhexanoyl-CoA. (S)-Hydroxyhexanoyl-CoA <=> trans-Hex-2-enoyl-CoA + H2O (R04749, EC 4.2.1.17). Catalysed by enoyl-CoA hydratase: BJN34_17710, BJN34_31105.
23. (S)-Hydroxyhexanoyl-CoA <=> 3-Oxohexanoyl-CoA. (S)-Hydroxyhexanoyl-CoA + NAD+ <=> 3-Oxohexanoyl-CoA + NADH + H+ (R04748, EC 1.1.1.35). Catalysed by 3-hydroxyacyl-CoA dehydrogenase: BJN34_02830, BJN34_07705, BJN34_35610.
24. 3-Oxohexanoyl-CoA <=> Butanoyl-CoA + Acetyl-CoA. Acetyl-CoA + Butanoyl-CoA <=> CoA + 3-Oxohexanoyl-CoA (R01177, EC 2.3.1.16, 2.3.1.9). Catalysed by acetyl-CoA C-acetyltransferase: BJN34_00765, BJN34_06590, BJN34_07305, BJN34_07335, BJN34_09035, BJN34_12385, BJN34_12415, BJN34_12585, BJN34_12660, BJN34_23005, BJN34_31195, BJN34_32895, BJN34_35580, BJN34_36425, BJN34_07715, BJN34_25000, BJN34_30655, BJN34_30675; acetyl-CoA acyltransferase: BJN34_02835, BJN34_07715, BJN34_10010, BJN34_25000, BJN34_30655, BJN34_30675.
25. Butanoyl-CoA => Crotonoyl-CoA. Butanoyl-CoA + FAD <=> FADH2 + Crotonoyl-CoA (R01175, EC 1.3.8.1, 1.3.8.7). Catalysed by butyryl-CoA dehydrogenase: BJN34_00775; acyl-CoA dehydrogenase: BJN34_05780, BJN34_07445, BJN34_09235, BJN34_12485, BJN34_12520, BJN34_12590, BJN34_13905, BJN34_20145, BJN34_22985, BJN34_23000, BJN34_24045, BJN34_24110, BJN34_24710, BJN34_24785, BJN34_26525, BJN34_26580, BJN34_31185, BJN34_31235, BJN34_31655, BJN34_32465, BJN34_32480.
26. Crotonoyl-CoA <=> (S)-3-Hydroxybutanoyl-CoA. (S)-3-Hydroxybutanoyl-CoA <=> Crotonoyl-CoA + H2O (R03026, EC 4.2.1.17). Catalysed by enoyl-CoA hydratase: BJN34_17710, BJN34_31105.
27. (S)-3-Hydroxybutanoyl-CoA <=> Acetoacetyl-CoA. (S)-3-Hydroxybutanoyl-CoA + NAD+ <=> Acetoacetyl-CoA + NADH + H+ (R01975, EC 1.1.1.35). Catalysed by 3-hydroxyacyl-CoA dehydrogenase: BJN34_02830, BJN34_07705, BJN34_35610.
28. Acetoacetyl-CoA <=> Acetyl-CoA. 2 Acetyl-CoA <=> CoA + Acetoacetyl-CoA (R00238, EC 2.3.1.16, 2.3.1.9). Catalysed by acetyl-CoA C-acetyltransferase: BJN34_00765, BJN34_06590, BJN34_07305, BJN34_07335, BJN34_09035, BJN34_12385, BJN34_12415, BJN34_12585, BJN34_12660, BJN34_23005, BJN34_31195, BJN34_32895, BJN34_35580, BJN34_36425, BJN34_07715, BJN34_25000, BJN34_30655, BJN34_30675; acetyl-CoA acyltransferase: BJN34_02835, BJN34_07715, BJN34_10010, BJN34_25000, BJN34_30655, BJN34_30675.

Further reactions
* Hexadecanoic acid <=> Palmitoyl-CoA. ATP + Hexadecanoic acid + CoA <=> AMP + Palmitoyl-CoA + Diphosphate (R01280, EC 6.2.1.3). Catalysed by long-chain-fatty-acid---CoA ligase: BJN34_01705, BJN34_06635, BJN34_15765, BJN34_17615, BJN34_17950, BJN34_24675, BJN34_25525, BJN34_26490, BJN34_26575, BJN34_31205.
* Glutaryl-CoA => Crotonoyl-CoA. Glutaryl-CoA + FAD <=> FADH2 + Crotonoyl-CoA + CO2 (R02487, EC 1.3.8.6). Catalysed by glutaryl-CoA dehydrogenase: BJN34_15175, BJN34_35995.
* Primary alcohol <=> Aldehyde. Primary alcohol + NAD+ <=> Aldehyde + NADH + H+ (R00623, EC 1.1.1.1). Catalysed by S-(hydroxymethyl)glutathione dehydrogenase / alcohol dehydrogenase: BJN34_27650, BJN34_33010, BJN34_34640; alcohol dehydrogenase, propanol-preferring: BJN34_08860.
* Aldehyde <=> Fatty acid. Aldehyde + NAD+ + H2O <=> Fatty acid + NADH + H+ (R00631, EC 1.2.1.3). Catalysed by aldehyde dehydrogenase (NAD+): BJN34_04215, BJN34_10135, BJN34_16080, BJN34_20190, BJN34_29530, BJN34_31670, BJN34_32995, BJN34_35430, BJN34_35700, BJN34_35750, BJN34_35755, BJN34_36030.
* Fatty acid => alpha-Hydroxy fatty acid. [Reduced NADPH---hemoprotein reductase] + Fatty acid + Oxygen <=> alpha-Hydroxy fatty acid + [Oxidized NADPH---hemoprotein reductase] + H2O (R04121, EC 1.14.14.1). Catalysed by cytochrome P450 / NADPH-cytochrome P450 reductase: BJN34_26235.
* Oxidized rubredoxin => Reduced rubredoxin. 2 Reduced rubredoxin + NAD+ + H+ <=> 2 Oxidized rubredoxin + NADH (R02000, EC 1.18.1.3). Catalysed by 3-phenylpropionate/trans-cinnamate dioxygenase ferredoxin reductase component: BJN34_09625, BJN34_15065, BJN34_18160, BJN34_29235, BJN34_29475.

Modules complete in this genome
* beta-Oxidation, acyl-CoA synthesis (M00086)
* beta-Oxidation (M00087)
